Reactions with no subsystem in Saccharomyces cerevisiae S288C (part 46 of 121)
Subsystem of pcSecYeast_NG (edkerk/pcSecYeastSpecies), a genome-scale metabolic model of Saccharomyces cerevisiae S288C. It holds 21536 reactions and 874 genes.

10342. r_YFL017C_subunit_degradation
   206 H2O + 206 ATP + YFL017C_subunit => 206 H+ + 206 phosphate + 14 L-glutamate + 6 L-methionine + 5 L-alanine + 6 L-glutamine + 206 ADP + 10 L-aspartate + 13 L-glycine + 5 L-arginine + 8 L-asparagine + 5 L-serine + 4 L-cysteine + 2 L-histidine + 17 L-isoleucine + 3 L-proline + 11 L-threonine + 2 L-tryptophan + 7 L-tyrosine + 12 L-leucine + 14 L-lysine + 5 L-phenylalanine + 11 L-valine  (cytoplasm)

10343. r_YFL030W_subunit_degradation
   500 H2O + 500 ATP + YFL030W_subunit => 500 H+ + 500 phosphate + 15 L-glutamate + 8 L-methionine + 33 L-alanine + 11 L-glutamine + 500 ADP + 21 L-aspartate + 27 L-glycine + 13 L-arginine + 14 L-asparagine + 38 L-serine + 6 L-cysteine + 10 L-histidine + 23 L-isoleucine + 18 L-proline + 20 L-threonine + 5 L-tryptophan + 10 L-tyrosine + 37 L-leucine + 25 L-lysine + 19 L-phenylalanine + 33 L-valine  (cytoplasm)

10344. r_YFR033C_subunit_degradation
   191 H2O + 191 ATP + YFR033C_subunit => 191 H+ + 191 phosphate + 36 L-glutamate + 3 L-methionine + 10 L-alanine + 8 L-glutamine + 191 ADP + 22 L-aspartate + 6 L-glycine + 3 L-arginine + 3 L-asparagine + 2 L-cysteine + 7 L-histidine + 2 L-isoleucine + 3 L-proline + 5 L-threonine + L-tryptophan + 4 L-tyrosine + 11 L-leucine + 9 L-lysine + 4 L-phenylalanine + 9 L-valine  (cytoplasm)

10345. r_YGL022W_SP_degradation
   27 H2O + 27 ATP + YGL022W_sp => 27 H+ + 27 phosphate + L-methionine + L-glutamine + 27 ADP + L-aspartate + L-glycine + L-arginine + 3 L-serine + L-cysteine + 2 L-isoleucine + L-threonine + 3 L-leucine + L-lysine + 2 L-phenylalanine + 3 L-valine  (cytoplasm)

10346. r_YGL026C_subunit_degradation
   919 H2O + 919 ATP + YGL026C_subunit => 919 H+ + 919 phosphate + 42 L-glutamate + 12 L-methionine + 64 L-alanine + 27 L-glutamine + 919 ADP + 40 L-aspartate + 66 L-glycine + 28 L-arginine + 26 L-asparagine + 43 L-serine + 7 L-cysteine + 19 L-histidine + 34 L-isoleucine + 31 L-proline + 46 L-threonine + 5 L-tryptophan + 19 L-tyrosine + 62 L-leucine + 44 L-lysine + 32 L-phenylalanine + 61 L-valine  (cytoplasm)

10347. r_YGL027C_SP_degradation
   27 H2O + 27 ATP + YGL027C_sp => 27 H+ + 27 phosphate + 2 L-methionine + 27 ADP + 3 L-serine + 3 L-isoleucine + 2 L-threonine + L-tryptophan + 4 L-leucine + 3 L-lysine + 2 L-phenylalanine + L-valine  (cytoplasm)

10348. r_YGL038C_SP_degradation
   27 H2O + 27 ATP + YGL038C_sp => 27 H+ + 27 phosphate + L-methionine + L-alanine + 27 ADP + 2 L-arginine + 3 L-serine + L-histidine + 2 L-isoleucine + 3 L-threonine + 2 L-leucine + 3 L-lysine + 3 L-valine  (cytoplasm)

10349. r_YGL040C_subunit_degradation
   444 H2O + 444 ATP + YGL040C_subunit => 444 H+ + 444 phosphate + 19 L-glutamate + 7 L-methionine + 34 L-alanine + 6 L-glutamine + 444 ADP + 24 L-aspartate + 26 L-glycine + 21 L-arginine + 13 L-asparagine + 19 L-serine + 9 L-cysteine + 9 L-histidine + 26 L-isoleucine + 20 L-proline + 13 L-threonine + 2 L-tryptophan + 14 L-tyrosine + 34 L-leucine + 15 L-lysine + 14 L-phenylalanine + 18 L-valine  (cytoplasm)

10350. r_YGL063W_subunit_degradation
   481 H2O + 481 ATP + YGL063W_subunit => 481 H+ + 481 phosphate + 20 L-glutamate + 10 L-methionine + 27 L-alanine + 18 L-glutamine + 481 ADP + 15 L-aspartate + 26 L-glycine + 28 L-arginine + 16 L-asparagine + 21 L-serine + 11 L-cysteine + 11 L-histidine + 20 L-isoleucine + 21 L-proline + 17 L-threonine + 5 L-tryptophan + 14 L-tyrosine + 40 L-leucine + 16 L-lysine + 15 L-phenylalanine + 20 L-valine  (cytoplasm)

10351. r_YGL080W_subunit_degradation
   169 H2O + 169 ATP + YGL080W_subunit => 169 H+ + 169 phosphate + 7 L-glutamate + 4 L-methionine + 10 L-alanine + 6 L-glutamine + 169 ADP + 4 L-aspartate + 7 L-glycine + 3 L-arginine + 4 L-asparagine + 7 L-serine + L-cysteine + 2 L-histidine + 7 L-isoleucine + 6 L-proline + 11 L-threonine + 2 L-tryptophan + 9 L-tyrosine + 12 L-leucine + 15 L-lysine + 9 L-phenylalanine + 5 L-valine  (cytoplasm)

10352. r_YGL104C_subunit_degradation
   631 H2O + 631 ATP + YGL104C_subunit => 631 H+ + 631 phosphate + 13 L-glutamate + 15 L-methionine + 22 L-alanine + 18 L-glutamine + 631 ADP + 12 L-aspartate + 35 L-glycine + 20 L-arginine + 22 L-asparagine + 45 L-serine + 11 L-cysteine + 8 L-histidine + 62 L-isoleucine + 19 L-proline + 25 L-threonine + 10 L-tryptophan + 16 L-tyrosine + 55 L-leucine + 19 L-lysine + 27 L-phenylalanine + 33 L-valine  (cytoplasm)

10353. r_YGL119W_subunit_degradation
   651 H2O + 651 ATP + YGL119W_subunit => 651 H+ + 651 phosphate + 36 L-glutamate + 18 L-methionine + 35 L-alanine + 15 L-glutamine + 651 ADP + 23 L-aspartate + 26 L-glycine + 30 L-arginine + 22 L-asparagine + 44 L-serine + 6 L-cysteine + 8 L-histidine + 27 L-isoleucine + 18 L-proline + 27 L-threonine + 4 L-tryptophan + 15 L-tyrosine + 55 L-leucine + 46 L-lysine + 22 L-phenylalanine + 25 L-valine  (cytoplasm)

10354. r_YGL125W_subunit_degradation
   780 H2O + 780 ATP + YGL125W_subunit => 780 H+ + 780 phosphate + 30 L-glutamate + 15 L-methionine + 30 L-alanine + 27 L-glutamine + 780 ADP + 44 L-aspartate + 32 L-glycine + 22 L-arginine + 37 L-asparagine + 40 L-serine + 10 L-cysteine + 17 L-histidine + 52 L-isoleucine + 37 L-proline + 27 L-threonine + 13 L-tryptophan + 25 L-tyrosine + 60 L-leucine + 35 L-lysine + 23 L-phenylalanine + 25 L-valine  (cytoplasm)

10355. r_YGL142C_SP_degradation
   27 H2O + 27 ATP + YGL142C_sp => 27 H+ + 27 phosphate + L-glutamate + L-methionine + L-alanine + L-glutamine + 27 ADP + L-glycine + 2 L-arginine + 2 L-histidine + 2 L-isoleucine + L-proline + L-threonine + L-tryptophan + L-leucine + 2 L-lysine + 2 L-phenylalanine + 2 L-valine  (cytoplasm)

10356. r_YGL187C_subunit_degradation
   201 H2O + 201 ATP + YGL187C_subunit => 201 H+ + 201 phosphate + 9 L-glutamate + 4 L-methionine + 7 L-alanine + 5 L-glutamine + 201 ADP + 10 L-aspartate + 13 L-glycine + 8 L-arginine + 5 L-asparagine + 10 L-serine + 4 L-cysteine + 4 L-histidine + 7 L-isoleucine + 11 L-proline + 12 L-threonine + 2 L-tryptophan + 5 L-tyrosine + 16 L-leucine + 10 L-lysine + 3 L-phenylalanine + 11 L-valine  (cytoplasm)

10357. r_YGL191W_subunit_degradation
   167 H2O + 167 ATP + YGL191W_subunit => 167 H+ + 167 phosphate + 9 L-glutamate + 5 L-methionine + 13 L-alanine + 2 L-glutamine + 167 ADP + 8 L-aspartate + 3 L-glycine + 6 L-arginine + 6 L-asparagine + 7 L-serine + L-cysteine + 7 L-histidine + 4 L-isoleucine + 10 L-proline + 5 L-threonine + 5 L-tryptophan + 3 L-tyrosine + 7 L-leucine + 12 L-lysine + 8 L-phenylalanine + 9 L-valine  (cytoplasm)

10358. r_YGL205W_subunit_degradation
   972 H2O + 972 ATP + YGL205W_subunit => 972 H+ + 972 phosphate + 29 L-glutamate + 16 L-methionine + 47 L-alanine + 31 L-glutamine + 972 ADP + 55 L-aspartate + 50 L-glycine + 35 L-arginine + 31 L-asparagine + 57 L-serine + 8 L-cysteine + 15 L-histidine + 48 L-isoleucine + 26 L-proline + 46 L-threonine + 9 L-tryptophan + 31 L-tyrosine + 75 L-leucine + 56 L-lysine + 34 L-phenylalanine + 50 L-valine  (cytoplasm)

10359. r_YGL253W_subunit_degradation
   631 H2O + 631 ATP + YGL253W_subunit => 631 H+ + 631 phosphate + 32 L-glutamate + 14 L-methionine + 34 L-alanine + 22 L-glutamine + 631 ADP + 34 L-aspartate + 41 L-glycine + 19 L-arginine + 19 L-asparagine + 25 L-serine + 4 L-cysteine + 5 L-histidine + 40 L-isoleucine + 29 L-proline + 30 L-threonine + 4 L-tryptophan + 16 L-tyrosine + 35 L-leucine + 35 L-lysine + 24 L-phenylalanine + 25 L-valine  (cytoplasm)

10360. r_YGL256W_subunit_degradation
   496 H2O + 496 ATP + YGL256W_subunit => 496 H+ + 496 phosphate + 26 L-glutamate + 11 L-methionine + 49 L-alanine + 10 L-glutamine + 496 ADP + 18 L-aspartate + 27 L-glycine + 7 L-arginine + 24 L-asparagine + 16 L-serine + 6 L-cysteine + 12 L-histidine + 28 L-isoleucine + 17 L-proline + 24 L-threonine + 13 L-tyrosine + 33 L-leucine + 28 L-lysine + 11 L-phenylalanine + 23 L-valine  (cytoplasm)

10361. r_YGR010W_subunit_degradation
   513 H2O + 513 ATP + YGR010W_subunit => 513 H+ + 513 phosphate + 26 L-glutamate + 14 L-methionine + 16 L-alanine + 16 L-glutamine + 513 ADP + 27 L-aspartate + 20 L-glycine + 22 L-arginine + 19 L-asparagine + 34 L-serine + 4 L-cysteine + 13 L-histidine + 30 L-isoleucine + 25 L-proline + 19 L-threonine + 3 L-tryptophan + 16 L-tyrosine + 37 L-leucine + 19 L-lysine + 11 L-phenylalanine + 25 L-valine  (cytoplasm)

10362. r_YGR012W_subunit_degradation
   510 H2O + 510 ATP + YGR012W_subunit => 510 H+ + 510 phosphate + 26 L-glutamate + 5 L-methionine + 37 L-alanine + 9 L-glutamine + 510 ADP + 16 L-aspartate + 33 L-glycine + 17 L-arginine + 24 L-asparagine + 27 L-serine + 8 L-cysteine + 10 L-histidine + 33 L-isoleucine + 12 L-proline + 21 L-threonine + 4 L-tryptophan + 13 L-tyrosine + 27 L-leucine + 29 L-lysine + 11 L-phenylalanine + 32 L-valine  (cytoplasm)

10363. r_YGR043C_subunit_degradation
   432 H2O + 432 ATP + YGR043C_subunit => 432 H+ + 432 phosphate + 32 L-glutamate + 9 L-methionine + 32 L-alanine + 8 L-glutamine + 432 ADP + 19 L-aspartate + 16 L-glycine + 11 L-arginine + 11 L-asparagine + 24 L-serine + 2 L-cysteine + 8 L-histidine + 20 L-isoleucine + 10 L-proline + 18 L-threonine + L-tryptophan + 13 L-tyrosine + 30 L-leucine + 35 L-lysine + 12 L-phenylalanine + 23 L-valine  (cytoplasm)

10364. r_YGR046W_subunit_degradation
   500 H2O + 500 ATP + YGR046W_subunit => 500 H+ + 500 phosphate + 18 L-glutamate + 9 L-methionine + 17 L-alanine + 16 L-glutamine + 500 ADP + 16 L-aspartate + 26 L-glycine + 17 L-arginine + 27 L-asparagine + 31 L-serine + 2 L-cysteine + 9 L-histidine + 26 L-isoleucine + 13 L-proline + 21 L-threonine + 3 L-tryptophan + 22 L-tyrosine + 35 L-leucine + 37 L-lysine + 23 L-phenylalanine + 18 L-valine  (cytoplasm)

10365. r_YGR060W_SP_degradation
   27 H2O + 27 ATP + YGR060W_sp => 27 H+ + 27 phosphate + L-methionine + 3 L-alanine + 2 L-glutamine + 27 ADP + L-glycine + 2 L-asparagine + 4 L-serine + 2 L-threonine + L-tyrosine + 2 L-leucine + L-phenylalanine + 2 L-valine  (cytoplasm)

10366. r_YGR062C_subunit_degradation
   410 H2O + 410 ATP + YGR062C_subunit => 410 H+ + 410 phosphate + 8 L-glutamate + 11 L-methionine + 18 L-alanine + 18 L-glutamine + 410 ADP + 2 L-aspartate + 11 L-glycine + 21 L-arginine + 15 L-asparagine + 37 L-serine + 2 L-cysteine + 2 L-histidine + 20 L-isoleucine + 17 L-proline + 22 L-threonine + 7 L-tryptophan + 6 L-tyrosine + 47 L-leucine + 15 L-lysine + 15 L-phenylalanine + 23 L-valine  (cytoplasm)

10367. r_YGR096W_subunit_degradation
   408 H2O + 408 ATP + YGR096W_subunit => 408 H+ + 408 phosphate + 15 L-glutamate + 12 L-methionine + 23 L-alanine + 8 L-glutamine + 408 ADP + 5 L-aspartate + 26 L-glycine + 19 L-arginine + 10 L-asparagine + 30 L-serine + L-cysteine + 7 L-histidine + 25 L-isoleucine + 9 L-proline + 25 L-threonine + 5 L-tryptophan + 14 L-tyrosine + 30 L-leucine + 18 L-lysine + 17 L-phenylalanine + 16 L-valine  (cytoplasm)

10368. r_YGR110W_subunit_degradation
   578 H2O + 578 ATP + YGR110W_subunit => 578 H+ + 578 phosphate + 24 L-glutamate + 6 L-methionine + 18 L-alanine + 12 L-glutamine + 578 ADP + 25 L-aspartate + 23 L-glycine + 32 L-arginine + 24 L-asparagine + 36 L-serine + 5 L-cysteine + 12 L-histidine + 28 L-isoleucine + 29 L-proline + 16 L-threonine + 11 L-tryptophan + 18 L-tyrosine + 46 L-leucine + 35 L-lysine + 29 L-phenylalanine + 17 L-valine  (cytoplasm)

10369. r_YGR121C_SP_degradation
   27 H2O + 27 ATP + YGR121C_sp => 27 H+ + 27 phosphate + 2 L-glutamate + L-methionine + L-alanine + 27 ADP + L-aspartate + 2 L-glycine + L-arginine + L-serine + 2 L-proline + 6 L-threonine + L-tyrosine + L-leucine + L-phenylalanine + L-valine  (cytoplasm)

10370. r_YGR143W_SP_degradation
   27 H2O + 27 ATP + YGR143W_sp => 27 H+ + 27 phosphate + L-glutamate + L-methionine + 27 ADP + L-glycine + 2 L-arginine + 5 L-asparagine + 6 L-serine + L-histidine + L-threonine + L-leucine + 2 L-valine  (cytoplasm)

10371. r_YGR144W_subunit_degradation
   423 H2O + 423 ATP + YGR144W_subunit => 423 H+ + 423 phosphate + 15 L-glutamate + 12 L-methionine + 32 L-alanine + 10 L-glutamine + 423 ADP + 20 L-aspartate + 28 L-glycine + 9 L-arginine + 11 L-asparagine + 25 L-serine + 6 L-cysteine + 12 L-histidine + 15 L-isoleucine + 12 L-proline + 21 L-threonine + 3 L-tryptophan + 7 L-tyrosine + 27 L-leucine + 18 L-lysine + 13 L-phenylalanine + 31 L-valine  (cytoplasm)

10372. r_YGR154C_subunit_degradation
   462 H2O + 462 ATP + YGR154C_subunit => 462 H+ + 462 phosphate + 25 L-glutamate + 4 L-methionine + 14 L-alanine + 8 L-glutamine + 462 ADP + 19 L-aspartate + 21 L-glycine + 19 L-arginine + 20 L-asparagine + 20 L-serine + 3 L-cysteine + 9 L-histidine + 27 L-isoleucine + 17 L-proline + 15 L-threonine + 5 L-tryptophan + 18 L-tyrosine + 37 L-leucine + 31 L-lysine + 21 L-phenylalanine + 24 L-valine  (cytoplasm)

10373. r_YGR171C_subunit_degradation
   747 H2O + 747 ATP + YGR171C_subunit => 747 H+ + 747 phosphate + 35 L-glutamate + 10 L-methionine + 19 L-alanine + 26 L-glutamine + 747 ADP + 31 L-aspartate + 28 L-glycine + 28 L-arginine + 34 L-asparagine + 48 L-serine + 8 L-cysteine + 15 L-histidine + 44 L-isoleucine + 28 L-proline + 23 L-threonine + 11 L-tryptophan + 25 L-tyrosine + 54 L-leucine + 48 L-lysine + 29 L-phenylalanine + 32 L-valine  (cytoplasm)

10374. r_YGR180C_subunit_degradation
   448 H2O + 448 ATP + YGR180C_subunit => 448 H+ + 448 phosphate + 33 L-glutamate + 15 L-methionine + 30 L-alanine + 10 L-glutamine + 448 ADP + 22 L-aspartate + 12 L-glycine + 9 L-arginine + 20 L-asparagine + 21 L-serine + 2 L-cysteine + 6 L-histidine + 24 L-isoleucine + 11 L-proline + 14 L-threonine + 4 L-tryptophan + 16 L-tyrosine + 24 L-leucine + 33 L-lysine + 27 L-phenylalanine + 13 L-valine  (cytoplasm)

10375. r_YGR183C_subunit_degradation
   85 H2O + 85 ATP + YGR183C_subunit => 85 H+ + 85 phosphate + 2 L-glutamate + 2 L-methionine + 7 L-alanine + L-glutamine + 85 ADP + 7 L-aspartate + 5 L-glycine + 2 L-arginine + 3 L-asparagine + 4 L-serine + L-histidine + 3 L-isoleucine + 5 L-threonine + 2 L-tryptophan + 2 L-tyrosine + 2 L-leucine + 6 L-lysine + 8 L-phenylalanine + 5 L-valine  (cytoplasm)

10376. r_YGR193C_subunit_degradation
   533 H2O + 533 ATP + YGR193C_subunit => 533 H+ + 533 phosphate + 30 L-glutamate + 9 L-methionine + 36 L-alanine + 16 L-glutamine + 533 ADP + 29 L-aspartate + 15 L-glycine + 8 L-arginine + 20 L-asparagine + 35 L-serine + 2 L-cysteine + 4 L-histidine + 24 L-isoleucine + 23 L-proline + 23 L-threonine + L-tryptophan + 11 L-tyrosine + 40 L-leucine + 45 L-lysine + 16 L-phenylalanine + 24 L-valine  (cytoplasm)

10377. r_YGR208W_subunit_degradation
   401 H2O + 401 ATP + YGR208W_subunit => 401 H+ + 401 phosphate + 22 L-glutamate + 7 L-methionine + 22 L-alanine + 14 L-glutamine + 401 ADP + 24 L-aspartate + 20 L-glycine + 6 L-arginine + 16 L-asparagine + 14 L-serine + 8 L-cysteine + 4 L-histidine + 23 L-isoleucine + 7 L-proline + 18 L-threonine + L-tryptophan + 8 L-tyrosine + 31 L-leucine + 30 L-lysine + 11 L-phenylalanine + 24 L-valine  (cytoplasm)

10378. r_YGR243W_subunit_degradation
   189 H2O + 189 ATP + YGR243W_subunit => 189 H+ + 189 phosphate + 3 L-glutamate + 3 L-methionine + 16 L-alanine + 3 L-glutamine + 189 ADP + 2 L-aspartate + 10 L-glycine + 7 L-arginine + 10 L-asparagine + 10 L-serine + L-cysteine + 4 L-histidine + 10 L-isoleucine + 7 L-proline + 12 L-threonine + 5 L-tryptophan + 3 L-tyrosine + 11 L-leucine + 10 L-lysine + 11 L-phenylalanine + 9 L-valine  (cytoplasm)

10379. r_YGR244C_subunit_degradation
   555 H2O + 555 ATP + YGR244C_subunit => 555 H+ + 555 phosphate + 31 L-glutamate + 12 L-methionine + 41 L-alanine + 18 L-glutamine + 555 ADP + 25 L-aspartate + 33 L-glycine + 18 L-arginine + 19 L-asparagine + 26 L-serine + 5 L-cysteine + 8 L-histidine + 30 L-isoleucine + 16 L-proline + 19 L-threonine + L-tryptophan + 11 L-tyrosine + 34 L-leucine + 38 L-lysine + 16 L-phenylalanine + 27 L-valine  (cytoplasm)

10380. r_YGR255C_subunit_degradation
   622 H2O + 622 ATP + YGR255C_subunit => 622 H+ + 622 phosphate + 19 L-glutamate + 16 L-methionine + 32 L-alanine + 8 L-glutamine + 622 ADP + 36 L-aspartate + 28 L-glycine + 26 L-arginine + 25 L-asparagine + 36 L-serine + 3 L-cysteine + 9 L-histidine + 29 L-isoleucine + 28 L-proline + 32 L-threonine + 5 L-tryptophan + 19 L-tyrosine + 57 L-leucine + 27 L-lysine + 17 L-phenylalanine + 28 L-valine  (cytoplasm)

10381. r_YGR267C_subunit_degradation
   315 H2O + 315 ATP + YGR267C_subunit => 315 H+ + 315 phosphate + 24 L-glutamate + 11 L-methionine + 13 L-alanine + 10 L-glutamine + 315 ADP + 9 L-aspartate + 15 L-glycine + 19 L-arginine + 7 L-asparagine + 13 L-serine + 3 L-cysteine + 8 L-histidine + 19 L-isoleucine + 10 L-proline + 16 L-threonine + L-tryptophan + 7 L-tyrosine + 22 L-leucine + 13 L-lysine + 7 L-phenylalanine + 17 L-valine  (cytoplasm)

10382. r_YGR282C_SP_degradation
   29 H2O + 29 ATP + YGR282C_sp => 29 H+ + 29 phosphate + L-methionine + 6 L-alanine + L-glutamine + 29 ADP + L-arginine + 3 L-serine + 5 L-threonine + 2 L-leucine + 3 L-phenylalanine + L-valine  (cytoplasm)

10383. r_YGR286C_subunit_degradation
   487 H2O + 487 ATP + YGR286C_subunit => 487 H+ + 487 phosphate + 24 L-glutamate + 19 L-methionine + 34 L-alanine + 15 L-glutamine + 487 ADP + 20 L-aspartate + 22 L-glycine + 18 L-arginine + 12 L-asparagine + 26 L-serine + 10 L-cysteine + 10 L-histidine + 20 L-isoleucine + 11 L-proline + 33 L-threonine + 5 L-tryptophan + 11 L-tyrosine + 32 L-leucine + 33 L-lysine + 7 L-phenylalanine + 14 L-valine  (cytoplasm)

10384. r_YGR287C_subunit_degradation
   765 H2O + 765 ATP + YGR287C_subunit => 765 H+ + 765 phosphate + 48 L-glutamate + 10 L-methionine + 30 L-alanine + 13 L-glutamine + 765 ADP + 44 L-aspartate + 33 L-glycine + 25 L-arginine + 35 L-asparagine + 48 L-serine + 5 L-cysteine + 14 L-histidine + 33 L-isoleucine + 30 L-proline + 29 L-threonine + 20 L-tryptophan + 28 L-tyrosine + 39 L-leucine + 47 L-lysine + 37 L-phenylalanine + 22 L-valine  (cytoplasm)

10385. r_YHL016C_SP_degradation
   27 H2O + 27 ATP + YHL016C_sp => 27 H+ + 27 phosphate + L-glutamate + L-methionine + 2 L-alanine + L-glutamine + 27 ADP + 5 L-glycine + L-isoleucine + 3 L-proline + L-tyrosine + 3 L-leucine + L-lysine + L-phenylalanine + L-valine  (cytoplasm)

10386. r_YHL018W_subunit_degradation
   156 H2O + 156 ATP + YHL018W_subunit => 156 H+ + 156 phosphate + 6 L-glutamate + 5 L-methionine + 5 L-alanine + 2 L-glutamine + 156 ADP + 9 L-aspartate + 5 L-glycine + 7 L-arginine + 2 L-asparagine + 8 L-serine + L-cysteine + 8 L-histidine + 8 L-isoleucine + 4 L-proline + 13 L-threonine + 5 L-tryptophan + 3 L-tyrosine + 12 L-leucine + 10 L-lysine + 2 L-phenylalanine + 6 L-valine  (cytoplasm)

10387. r_YHR001W_A_subunit_degradation
   100 H2O + 100 ATP + YHR001W_A_subunit => 100 H+ + 100 phosphate + 3 L-glutamate + 4 L-methionine + 4 L-alanine + L-glutamine + 100 ADP + 3 L-aspartate + 7 L-glycine + 2 L-arginine + 2 L-asparagine + 6 L-serine + 3 L-histidine + L-isoleucine + 7 L-proline + 7 L-threonine + 2 L-tryptophan + 3 L-tyrosine + 13 L-leucine + 5 L-lysine + 4 L-phenylalanine + L-valine  (cytoplasm)

10388. r_YHR002W_subunit_degradation
   464 H2O + 464 ATP + YHR002W_subunit => 464 H+ + 464 phosphate + 16 L-glutamate + 7 L-methionine + 24 L-alanine + 9 L-glutamine + 464 ADP + 14 L-aspartate + 23 L-glycine + 24 L-arginine + 11 L-asparagine + 29 L-serine + 5 L-cysteine + 11 L-histidine + 29 L-isoleucine + 16 L-proline + 18 L-threonine + 6 L-tryptophan + 18 L-tyrosine + 30 L-leucine + 23 L-lysine + 23 L-phenylalanine + 22 L-valine  (cytoplasm)

10389. r_YHR008C_subunit_degradation
   302 H2O + 302 ATP + YHR008C_subunit => 302 H+ + 302 phosphate + 11 L-glutamate + 3 L-methionine + 24 L-alanine + 13 L-glutamine + 302 ADP + 11 L-aspartate + 20 L-glycine + 5 L-arginine + 15 L-asparagine + 10 L-serine + L-cysteine + 6 L-histidine + 11 L-isoleucine + 9 L-proline + 16 L-threonine + 6 L-tryptophan + 8 L-tyrosine + 23 L-leucine + 19 L-lysine + 11 L-phenylalanine + 12 L-valine  (cytoplasm)

10390. r_YHR011W_subunit_degradation
   579 H2O + 579 ATP + YHR011W_subunit => 579 H+ + 579 phosphate + 33 L-glutamate + 11 L-methionine + 32 L-alanine + 22 L-glutamine + 579 ADP + 21 L-aspartate + 22 L-glycine + 21 L-arginine + 27 L-asparagine + 31 L-serine + 8 L-cysteine + 4 L-histidine + 35 L-isoleucine + 19 L-proline + 22 L-threonine + 4 L-tryptophan + 15 L-tyrosine + 42 L-leucine + 42 L-lysine + 14 L-phenylalanine + 22 L-valine  (cytoplasm)

10391. r_YHR037W_subunit_degradation
   747 H2O + 747 ATP + YHR037W_subunit => 747 H+ + 747 phosphate + 31 L-glutamate + 13 L-methionine + 47 L-alanine + 23 L-glutamine + 747 ADP + 34 L-aspartate + 39 L-glycine + 21 L-arginine + 31 L-asparagine + 41 L-serine + 5 L-cysteine + 9 L-histidine + 34 L-isoleucine + 30 L-proline + 28 L-threonine + 6 L-tryptophan + 29 L-tyrosine + 44 L-leucine + 42 L-lysine + 34 L-phenylalanine + 35 L-valine  (cytoplasm)

10392. r_YHR042W_SP_degradation
   27 H2O + 27 ATP + YHR042W_sp => 27 H+ + 27 phosphate + L-methionine + 2 L-alanine + 27 ADP + 2 L-aspartate + 2 L-glycine + L-asparagine + L-isoleucine + L-proline + 2 L-threonine + 4 L-leucine + 2 L-phenylalanine + 3 L-valine  (cytoplasm)

10393. r_YHR043C_subunit_degradation
   319 H2O + 319 ATP + YHR043C_subunit => 319 H+ + 319 phosphate + 11 L-glutamate + 6 L-methionine + 16 L-alanine + 9 L-glutamine + 319 ADP + 22 L-aspartate + 17 L-glycine + 7 L-arginine + 11 L-asparagine + 15 L-serine + 3 L-cysteine + 3 L-histidine + 10 L-isoleucine + 11 L-proline + 16 L-threonine + 3 L-tryptophan + 6 L-tyrosine + 25 L-leucine + 22 L-lysine + 11 L-phenylalanine + 23 L-valine  (cytoplasm)

10394. r_YHR051W_subunit_degradation
   192 H2O + 192 ATP + YHR051W_subunit => 192 H+ + 192 phosphate + 16 L-glutamate + 2 L-methionine + 15 L-alanine + 4 L-glutamine + 192 ADP + 9 L-aspartate + 2 L-glycine + 14 L-arginine + 7 L-asparagine + 7 L-serine + L-cysteine + 2 L-histidine + 5 L-isoleucine + 7 L-proline + 7 L-threonine + 8 L-tyrosine + 15 L-leucine + 9 L-lysine + 9 L-phenylalanine + 10 L-valine  (cytoplasm)

10395. r_YHR067W_subunit_degradation
   364 H2O + 364 ATP + YHR067W_subunit => 364 H+ + 364 phosphate + 15 L-glutamate + 10 L-methionine + 8 L-alanine + 16 L-glutamine + 364 ADP + 15 L-aspartate + 10 L-glycine + 20 L-arginine + 13 L-asparagine + 20 L-serine + 7 L-cysteine + 7 L-histidine + 16 L-isoleucine + 15 L-proline + 13 L-threonine + 3 L-tryptophan + 17 L-tyrosine + 29 L-leucine + 17 L-lysine + 13 L-phenylalanine + 17 L-valine  (cytoplasm)

10396. r_YHR074W_subunit_degradation
   928 H2O + 928 ATP + YHR074W_subunit => 928 H+ + 928 phosphate + 43 L-glutamate + 22 L-methionine + 42 L-alanine + 24 L-glutamine + 928 ADP + 44 L-aspartate + 47 L-glycine + 42 L-arginine + 32 L-asparagine + 49 L-serine + 19 L-cysteine + 16 L-histidine + 50 L-isoleucine + 34 L-proline + 35 L-threonine + 10 L-tryptophan + 25 L-tyrosine + 73 L-leucine + 37 L-lysine + 30 L-phenylalanine + 41 L-valine  (cytoplasm)

10397. r_YHR079C_SP_degradation
   23 H2O + 23 ATP + YHR079C_sp => 23 H+ + 23 phosphate + 2 L-methionine + 23 ADP + 3 L-arginine + L-asparagine + L-cysteine + L-threonine + 6 L-leucine + L-phenylalanine + 3 L-valine  (cytoplasm)

10398. r_YHR091C_subunit_degradation
   835 H2O + 835 ATP + YHR091C_subunit => 835 H+ + 835 phosphate + 27 L-glutamate + 21 L-methionine + 32 L-alanine + 32 L-glutamine + 835 ADP + 37 L-aspartate + 37 L-glycine + 37 L-arginine + 38 L-asparagine + 51 L-serine + 6 L-cysteine + 15 L-histidine + 46 L-isoleucine + 22 L-proline + 25 L-threonine + 8 L-tryptophan + 24 L-tyrosine + 66 L-leucine + 47 L-lysine + 33 L-phenylalanine + 40 L-valine  (cytoplasm)

10399. r_YHR100C_subunit_degradation
   240 H2O + 240 ATP + YHR100C_subunit => 240 H+ + 240 phosphate + 5 L-glutamate + 4 L-methionine + 8 L-alanine + 2 L-glutamine + 240 ADP + 14 L-aspartate + 9 L-glycine + 6 L-arginine + 14 L-asparagine + 14 L-serine + 3 L-cysteine + 5 L-histidine + 12 L-isoleucine + 11 L-proline + 10 L-threonine + 3 L-tryptophan + 8 L-tyrosine + 22 L-leucine + 17 L-lysine + 7 L-phenylalanine + 12 L-valine  (cytoplasm)

10400. r_YHR119W_subunit_degradation
   1404 H2O + 1404 ATP + YHR119W_subunit => 1404 H+ + 1404 phosphate + 90 L-glutamate + 15 L-methionine + 63 L-alanine + 41 L-glutamine + 1404 ADP + 57 L-aspartate + 45 L-glycine + 70 L-arginine + 68 L-asparagine + 107 L-serine + 13 L-cysteine + 34 L-histidine + 67 L-isoleucine + 52 L-proline + 47 L-threonine + 4 L-tryptophan + 47 L-tyrosine + 83 L-leucine + 100 L-lysine + 38 L-phenylalanine + 40 L-valine  (cytoplasm)

10401. r_YHR162W_subunit_degradation
   167 H2O + 167 ATP + YHR162W_subunit => 167 H+ + 167 phosphate + 4 L-glutamate + 3 L-methionine + 9 L-alanine + 4 L-glutamine + 167 ADP + 3 L-aspartate + 9 L-glycine + 10 L-arginine + 5 L-asparagine + 16 L-serine + 2 L-cysteine + L-histidine + 9 L-isoleucine + 4 L-proline + 9 L-threonine + 5 L-tryptophan + 3 L-tyrosine + 13 L-leucine + 7 L-lysine + 8 L-phenylalanine + 6 L-valine  (cytoplasm)

10402. r_YHR208W_subunit_degradation
   510 H2O + 510 ATP + YHR208W_subunit => 510 H+ + 510 phosphate + 23 L-glutamate + 8 L-methionine + 30 L-alanine + 15 L-glutamine + 510 ADP + 15 L-aspartate + 34 L-glycine + 17 L-arginine + 19 L-asparagine + 17 L-serine + 4 L-cysteine + 6 L-histidine + 21 L-isoleucine + 26 L-proline + 32 L-threonine + 8 L-tryptophan + 15 L-tyrosine + 40 L-leucine + 28 L-lysine + 14 L-phenylalanine + 22 L-valine  (cytoplasm)

10403. r_YHR215W_SP_degradation
   22 H2O + 22 ATP + YHR215W_sp => 22 H+ + 22 phosphate + L-methionine + 4 L-alanine + 22 ADP + L-asparagine + 3 L-serine + L-isoleucine + L-tyrosine + 3 L-leucine + L-lysine + 2 L-valine  (cytoplasm)

10404. r_YIL006W_subunit_degradation
   484 H2O + 484 ATP + YIL006W_subunit => 484 H+ + 484 phosphate + 18 L-glutamate + 10 L-methionine + 25 L-alanine + 17 L-glutamine + 484 ADP + 11 L-aspartate + 22 L-glycine + 18 L-arginine + 13 L-asparagine + 31 L-serine + 5 L-cysteine + 10 L-histidine + 27 L-isoleucine + 21 L-proline + 28 L-threonine + 3 L-tryptophan + 16 L-tyrosine + 39 L-leucine + 16 L-lysine + 24 L-phenylalanine + 20 L-valine  (cytoplasm)

10405. r_YIL023C_SP_degradation
   27 H2O + 27 ATP + YIL023C_sp => 27 H+ + 27 phosphate + L-methionine + 2 L-alanine + 27 ADP + L-glycine + 4 L-serine + L-cysteine + 2 L-histidine + 2 L-isoleucine + L-proline + L-tyrosine + 3 L-leucine + L-lysine + 2 L-valine  (cytoplasm)

10406. r_YIL043C_SP_degradation
   27 H2O + 27 ATP + YIL043C_sp => 27 H+ + 27 phosphate + L-methionine + 2 L-alanine + L-glutamine + 27 ADP + L-aspartate + 3 L-isoleucine + L-proline + 3 L-leucine + L-lysine + L-phenylalanine + 7 L-valine  (cytoplasm)

10407. r_YIL094C_subunit_degradation
   482 H2O + 482 ATP + YIL094C_subunit => 482 H+ + 482 phosphate + 23 L-glutamate + 6 L-methionine + 35 L-alanine + 15 L-glutamine + 482 ADP + 20 L-aspartate + 32 L-glycine + 20 L-arginine + 14 L-asparagine + 24 L-serine + 5 L-cysteine + 4 L-histidine + 29 L-isoleucine + 15 L-proline + 22 L-threonine + 10 L-tyrosine + 32 L-leucine + 25 L-lysine + 11 L-phenylalanine + 30 L-valine  (cytoplasm)

10408. r_YIL099W_SP_degradation
   27 H2O + 27 ATP + YIL099W_sp => 27 H+ + 27 phosphate + 3 L-methionine + L-alanine + L-glutamine + 27 ADP + 3 L-glycine + L-arginine + L-asparagine + L-serine + L-tyrosine + 3 L-leucine + 2 L-lysine + 3 L-phenylalanine + L-valine  (cytoplasm)

10409. r_YIL111W_subunit_degradation
   196 H2O + 196 ATP + YIL111W_subunit => 196 H+ + 196 phosphate + 11 L-glutamate + 4 L-methionine + 9 L-alanine + 6 L-glutamine + 196 ADP + 4 L-aspartate + 13 L-glycine + 9 L-arginine + 9 L-asparagine + 8 L-serine + L-histidine + 5 L-isoleucine + 8 L-proline + 12 L-threonine + 6 L-tryptophan + 4 L-tyrosine + 18 L-leucine + 14 L-lysine + 5 L-phenylalanine + 6 L-valine  (cytoplasm)

10410. r_YIL125W_subunit_degradation
   1318 H2O + 1318 ATP + YIL125W_subunit => 1318 H+ + 1318 phosphate + 71 L-glutamate + 13 L-methionine + 63 L-alanine + 46 L-glutamine + 1318 ADP + 53 L-aspartate + 70 L-glycine + 49 L-arginine + 41 L-asparagine + 80 L-serine + 7 L-cysteine + 34 L-histidine + 46 L-isoleucine + 51 L-proline + 62 L-threonine + 17 L-tryptophan + 34 L-tyrosine + 98 L-leucine + 70 L-lysine + 50 L-phenylalanine + 60 L-valine  (cytoplasm)

10411. r_YIL134W_subunit_degradation
   404 H2O + 404 ATP + YIL134W_subunit => 404 H+ + 404 phosphate + 10 L-glutamate + 8 L-methionine + 20 L-alanine + 14 L-glutamine + 404 ADP + 7 L-aspartate + 27 L-glycine + 14 L-arginine + 15 L-asparagine + 25 L-serine + 2 L-cysteine + 6 L-histidine + 20 L-isoleucine + 9 L-proline + 20 L-threonine + 4 L-tryptophan + 13 L-tyrosine + 42 L-leucine + 21 L-lysine + 12 L-phenylalanine + 23 L-valine  (cytoplasm)

10412. r_YIL155C_subunit_degradation
   843 H2O + 843 ATP + YIL155C_subunit => 843 H+ + 843 phosphate + 34 L-glutamate + 19 L-methionine + 53 L-alanine + 21 L-glutamine + 843 ADP + 36 L-aspartate + 40 L-glycine + 30 L-arginine + 33 L-asparagine + 41 L-serine + 8 L-cysteine + 13 L-histidine + 32 L-isoleucine + 32 L-proline + 46 L-threonine + 9 L-tryptophan + 23 L-tyrosine + 60 L-leucine + 42 L-lysine + 29 L-phenylalanine + 49 L-valine  (cytoplasm)

10413. r_YIL160C_subunit_degradation
   542 H2O + 542 ATP + YIL160C_subunit => 542 H+ + 542 phosphate + 26 L-glutamate + 9 L-methionine + 44 L-alanine + 16 L-glutamine + 542 ADP + 19 L-aspartate + 38 L-glycine + 19 L-arginine + 28 L-asparagine + 24 L-serine + 8 L-cysteine + 4 L-histidine + 33 L-isoleucine + 19 L-proline + 15 L-threonine + 9 L-tyrosine + 37 L-leucine + 27 L-lysine + 14 L-phenylalanine + 29 L-valine  (cytoplasm)

10414. r_YIL162W_SP_degradation
   24 H2O + 24 ATP + YIL162W_sp => 24 H+ + 24 phosphate + L-methionine + 5 L-alanine + L-glutamine + 24 ADP + L-glycine + L-serine + L-isoleucine + 5 L-leucine + L-lysine + 3 L-phenylalanine  (cytoplasm)

10415. r_YJL003W_subunit_degradation
   153 H2O + 153 ATP + YJL003W_subunit => 153 H+ + 153 phosphate + 13 L-glutamate + 2 L-methionine + 6 L-alanine + 6 L-glutamine + 153 ADP + 5 L-aspartate + 6 L-glycine + 10 L-arginine + 3 L-asparagine + 10 L-serine + L-cysteine + L-histidine + 6 L-isoleucine + 3 L-proline + 2 L-threonine + 3 L-tryptophan + 5 L-tyrosine + 11 L-leucine + 11 L-lysine + 9 L-phenylalanine + 6 L-valine  (cytoplasm)

10416. r_YJL026W_subunit_degradation
   518 H2O + 518 ATP + YJL026W_subunit => 518 H+ + 518 phosphate + 45 L-glutamate + 12 L-methionine + 35 L-alanine + 9 L-glutamine + 518 ADP + 23 L-aspartate + 14 L-glycine + 15 L-arginine + 23 L-asparagine + 25 L-serine + 2 L-cysteine + 10 L-histidine + 24 L-isoleucine + 12 L-proline + 14 L-threonine + 6 L-tryptophan + 11 L-tyrosine + 36 L-leucine + 35 L-lysine + 30 L-phenylalanine + 19 L-valine  (cytoplasm)

10417. r_YJL045W_subunit_degradation
   824 H2O + 824 ATP + YJL045W_subunit => 824 H+ + 824 phosphate + 38 L-glutamate + 16 L-methionine + 58 L-alanine + 20 L-glutamine + 824 ADP + 35 L-aspartate + 59 L-glycine + 37 L-arginine + 23 L-asparagine + 40 L-serine + 10 L-cysteine + 25 L-histidine + 31 L-isoleucine + 24 L-proline + 46 L-threonine + 6 L-tryptophan + 20 L-tyrosine + 48 L-leucine + 34 L-lysine + 20 L-phenylalanine + 45 L-valine  (cytoplasm)

10418. r_YJL046W_subunit_degradation
   531 H2O + 531 ATP + YJL046W_subunit => 531 H+ + 531 phosphate + 24 L-glutamate + 13 L-methionine + 19 L-alanine + 13 L-glutamine + 531 ADP + 27 L-aspartate + 24 L-glycine + 15 L-arginine + 33 L-asparagine + 34 L-serine + 5 L-cysteine + 7 L-histidine + 29 L-isoleucine + 11 L-proline + 18 L-threonine + 6 L-tryptophan + 20 L-tyrosine + 37 L-leucine + 36 L-lysine + 22 L-phenylalanine + 17 L-valine  (cytoplasm)

10419. r_YJL062W_SP_degradation
   41 H2O + 41 ATP + YJL062W_sp => 41 H+ + 41 phosphate + L-methionine + 3 L-alanine + 2 L-glutamine + 41 ADP + L-arginine + L-asparagine + L-serine + 2 L-cysteine + 3 L-isoleucine + L-proline + 2 L-threonine + 7 L-leucine + 2 L-lysine + 5 L-phenylalanine + L-valine  (cytoplasm)

10420. r_YJL071W_subunit_degradation
   746 H2O + 746 ATP + YJL071W_subunit => 746 H+ + 746 phosphate + 31 L-glutamate + 11 L-methionine + 29 L-alanine + 16 L-glutamine + 746 ADP + 36 L-aspartate + 22 L-glycine + 26 L-arginine + 36 L-asparagine + 55 L-serine + 5 L-cysteine + 20 L-histidine + 41 L-isoleucine + 26 L-proline + 24 L-threonine + 5 L-tryptophan + 20 L-tyrosine + 62 L-leucine + 50 L-lysine + 29 L-phenylalanine + 31 L-valine  (cytoplasm)

10421. r_YJL097W_SP_degradation
   27 H2O + 27 ATP + YJL097W_sp => 27 H+ + 27 phosphate + L-methionine + 2 L-alanine + 27 ADP + L-asparagine + 4 L-serine + 2 L-proline + L-tyrosine + 6 L-leucine + 2 L-lysine + L-phenylalanine + L-valine  (cytoplasm)

10422. r_YJL129C_SP_degradation
   27 H2O + 27 ATP + YJL129C_sp => 27 H+ + 27 phosphate + L-glutamate + 2 L-methionine + L-alanine + 27 ADP + 4 L-arginine + 2 L-serine + L-histidine + L-isoleucine + L-proline + 2 L-threonine + L-tyrosine + 2 L-leucine + L-lysine + L-phenylalanine + L-valine  (cytoplasm)

10423. r_YJL133W_subunit_degradation
   408 H2O + 408 ATP + YJL133W_subunit => 408 H+ + 408 phosphate + 10 L-glutamate + 11 L-methionine + 35 L-alanine + 13 L-glutamine + 408 ADP + 9 L-aspartate + 15 L-glycine + 7 L-arginine + 14 L-asparagine + 32 L-serine + 7 L-cysteine + 9 L-histidine + 25 L-isoleucine + 17 L-proline + 27 L-threonine + 6 L-tryptophan + 14 L-tyrosine + 22 L-leucine + 16 L-lysine + 14 L-phenylalanine + 12 L-valine  (cytoplasm)

10424. r_YJL139C_SP_degradation
   27 H2O + 27 ATP + YJL139C_sp => 27 H+ + 27 phosphate + 2 L-methionine + L-alanine + 27 ADP + 3 L-glycine + L-serine + 4 L-isoleucine + L-proline + L-threonine + L-tryptophan + L-tyrosine + 2 L-leucine + L-lysine + 2 L-phenylalanine + L-valine  (cytoplasm)

10425. r_YJL166W_subunit_degradation
   122 H2O + 122 ATP + YJL166W_subunit => 122 H+ + 122 phosphate + 5 L-glutamate + 4 L-methionine + 5 L-alanine + 4 L-glutamine + 122 ADP + 11 L-glycine + 4 L-arginine + 6 L-asparagine + 6 L-serine + 2 L-histidine + 4 L-isoleucine + 6 L-proline + 2 L-threonine + 5 L-tryptophan + 8 L-tyrosine + 5 L-leucine + 7 L-lysine + 6 L-phenylalanine + 5 L-valine  (cytoplasm)

10426. r_YJL168C_subunit_degradation
   952 H2O + 952 ATP + YJL168C_subunit => 952 H+ + 952 phosphate + 65 L-glutamate + 13 L-methionine + 39 L-alanine + 37 L-glutamine + 952 ADP + 46 L-aspartate + 28 L-glycine + 32 L-arginine + 43 L-asparagine + 53 L-serine + 17 L-cysteine + 14 L-histidine + 50 L-isoleucine + 29 L-proline + 29 L-threonine + 5 L-tryptophan + 20 L-tyrosine + 63 L-leucine + 91 L-lysine + 32 L-phenylalanine + 28 L-valine  (cytoplasm)

10427. r_YJL180C_subunit_degradation
   422 H2O + 422 ATP + YJL180C_subunit => 422 H+ + 422 phosphate + 18 L-glutamate + 7 L-methionine + 19 L-alanine + 12 L-glutamine + 422 ADP + 20 L-aspartate + 15 L-glycine + 17 L-arginine + 22 L-asparagine + 24 L-serine + 4 L-cysteine + 4 L-histidine + 26 L-isoleucine + 12 L-proline + 22 L-threonine + 4 L-tryptophan + 5 L-tyrosine + 44 L-leucine + 26 L-lysine + 10 L-phenylalanine + 15 L-valine  (cytoplasm)

10428. r_YJL200C_subunit_degradation
   1025 H2O + 1025 ATP + YJL200C_subunit => 1025 H+ + 1025 phosphate + 45 L-glutamate + 18 L-methionine + 60 L-alanine + 25 L-glutamine + 1025 ADP + 47 L-aspartate + 65 L-glycine + 27 L-arginine + 50 L-asparagine + 54 L-serine + 9 L-cysteine + 16 L-histidine + 51 L-isoleucine + 41 L-proline + 54 L-threonine + 9 L-tryptophan + 21 L-tyrosine + 67 L-leucine + 61 L-lysine + 32 L-phenylalanine + 38 L-valine  (cytoplasm)

10429. r_YJR013W_SP_degradation
   27 H2O + 27 ATP + YJR013W_sp => 27 H+ + 27 phosphate + 2 L-glutamate + L-methionine + 27 ADP + 3 L-glycine + L-arginine + L-serine + 2 L-threonine + L-tryptophan + 4 L-leucine + 3 L-phenylalanine + 3 L-valine  (cytoplasm)

10430. r_YJR016C_subunit_degradation
   760 H2O + 760 ATP + YJR016C_subunit => 760 H+ + 760 phosphate + 36 L-glutamate + 24 L-methionine + 48 L-alanine + 16 L-glutamine + 760 ADP + 25 L-aspartate + 64 L-glycine + 21 L-arginine + 24 L-asparagine + 45 L-serine + 10 L-cysteine + 12 L-histidine + 41 L-isoleucine + 30 L-proline + 33 L-threonine + 3 L-tryptophan + 20 L-tyrosine + 42 L-leucine + 42 L-lysine + 16 L-phenylalanine + 34 L-valine  (cytoplasm)

10431. r_YJR019C_subunit_degradation
   453 H2O + 453 ATP + YJR019C_subunit => 453 H+ + 453 phosphate + 14 L-glutamate + 9 L-methionine + 18 L-alanine + 17 L-glutamine + 453 ADP + 18 L-aspartate + 15 L-glycine + 15 L-arginine + 11 L-asparagine + 36 L-serine + L-cysteine + 20 L-histidine + 16 L-isoleucine + 21 L-proline + 19 L-threonine + 3 L-tryptophan + 23 L-tyrosine + 32 L-leucine + 21 L-lysine + 20 L-phenylalanine + 21 L-valine  (cytoplasm)

10432. r_YJR048W_subunit_degradation
   141 H2O + 141 ATP + YJR048W_subunit => 141 H+ + 141 phosphate + 7 L-glutamate + 4 L-methionine + 7 L-alanine + 2 L-glutamine + 141 ADP + 4 L-aspartate + 12 L-glycine + 3 L-arginine + 7 L-asparagine + 4 L-serine + 3 L-cysteine + 4 L-histidine + 4 L-isoleucine + 4 L-proline + 8 L-threonine + L-tryptophan + 5 L-tyrosine + 8 L-leucine + 16 L-lysine + 4 L-phenylalanine + 3 L-valine  (cytoplasm)

10433. r_YJR051W_subunit_degradation
   651 H2O + 651 ATP + YJR051W_subunit => 651 H+ + 651 phosphate + 23 L-glutamate + 14 L-methionine + 22 L-alanine + 17 L-glutamine + 651 ADP + 29 L-aspartate + 40 L-glycine + 20 L-arginine + 30 L-asparagine + 45 L-serine + 3 L-cysteine + 12 L-histidine + 34 L-isoleucine + 15 L-proline + 35 L-threonine + 2 L-tryptophan + 12 L-tyrosine + 51 L-leucine + 40 L-lysine + 16 L-phenylalanine + 42 L-valine  (cytoplasm)

10434. r_YJR057W_subunit_degradation
   280 H2O + 280 ATP + YJR057W_subunit => 280 H+ + 280 phosphate + 14 L-glutamate + 6 L-methionine + 7 L-alanine + 10 L-glutamine + 280 ADP + 19 L-aspartate + 15 L-glycine + 8 L-arginine + 9 L-asparagine + 11 L-serine + 3 L-cysteine + 3 L-histidine + 16 L-isoleucine + 5 L-proline + 13 L-threonine + 3 L-tryptophan + 6 L-tyrosine + 25 L-leucine + 21 L-lysine + 10 L-phenylalanine + 13 L-valine  (cytoplasm)